Fatty acid metabolism - Allomicrovenator marinus
KEGG pathway bbae01212
Organism: Allomicrovenator marinus (Prokaryotes > Bacteria > Deltaproteobacteria > Allomicrovenator)
Projected from a reference pathway through KEGG orthologs, so not all of it need apply to this organism.
Class: Pathway map

## beta-Oxidation (module M00087, complete in this genome)
Step 1: Palmitoyl-CoA => trans-Hexadec-2-enoyl-CoA. Palmitoyl-CoA + FAD <=> trans-Hexadec-2-enoyl-CoA + FADH2 (R01279, EC 1.3.3.6, 1.3.8.7). Catalysed by acyl-CoA oxidase: FRD01_09985; acyl-CoA dehydrogenase: FRD01_12240, FRD01_21605.
Step 2: trans-Hexadec-2-enoyl-CoA <=> (S)-3-Hydroxyhexadecanoyl-CoA. (S)-3-Hydroxyhexadecanoyl-CoA <=> trans-Hexadec-2-enoyl-CoA + H2O (R04738, EC 4.2.1.17). Catalysed by 3-hydroxyacyl-CoA dehydrogenase / enoyl-CoA hydratase / 3-hydroxybutyryl-CoA epimerase: fadJ (FRD01_08635).
Step 3: (S)-3-Hydroxyhexadecanoyl-CoA <=> 3-Oxopalmitoyl-CoA. (S)-3-Hydroxyhexadecanoyl-CoA + NAD+ <=> 3-Oxopalmitoyl-CoA + NADH + H+ (R04737, EC 1.1.1.35). Catalysed by 3-hydroxyacyl-CoA dehydrogenase / enoyl-CoA hydratase / 3-hydroxybutyryl-CoA epimerase: fadJ; 3-hydroxyacyl-CoA dehydrogenase: FRD01_06850.
Step 4: 3-Oxopalmitoyl-CoA <=> Tetradecanoyl-CoA + Acetyl-CoA. Tetradecanoyl-CoA + Acetyl-CoA <=> CoA + 3-Oxopalmitoyl-CoA (R03991, EC 2.3.1.16). Catalysed by acetyl-CoA acyltransferase: FRD01_06855, FRD01_08630, FRD01_23250.
Step 5: Tetradecanoyl-CoA => trans-Tetradec-2-enoyl-CoA. Tetradecanoyl-CoA + FAD <=> trans-Tetradec-2-enoyl-CoA + FADH2 (R03990, EC 1.3.3.6, 1.3.8.7). Catalysed by acyl-CoA oxidase: FRD01_09985; acyl-CoA dehydrogenase: FRD01_12240, FRD01_21605.
Step 6: trans-Tetradec-2-enoyl-CoA <=> (S)-3-Hydroxytetradecanoyl-CoA. (S)-3-Hydroxytetradecanoyl-CoA <=> trans-Tetradec-2-enoyl-CoA + H2O (R04740, EC 4.2.1.17). Catalysed by 3-hydroxyacyl-CoA dehydrogenase / enoyl-CoA hydratase / 3-hydroxybutyryl-CoA epimerase: fadJ.
Step 7: (S)-3-Hydroxytetradecanoyl-CoA <=> 3-Oxotetradecanoyl-CoA. (S)-3-Hydroxytetradecanoyl-CoA + NAD+ <=> 3-Oxotetradecanoyl-CoA + NADH (R04739, EC 1.1.1.35). Catalysed by 3-hydroxyacyl-CoA dehydrogenase / enoyl-CoA hydratase / 3-hydroxybutyryl-CoA epimerase: fadJ; 3-hydroxyacyl-CoA dehydrogenase: FRD01_06850.
Step 8: 3-Oxotetradecanoyl-CoA <=> Lauroyl-CoA + Acetyl-CoA. Lauroyl-CoA + Acetyl-CoA <=> CoA + 3-Oxotetradecanoyl-CoA (R03858, EC 2.3.1.16). Catalysed by acetyl-CoA acyltransferase: FRD01_06855, FRD01_08630, FRD01_23250.
Step 9: Lauroyl-CoA => 2-trans-Dodecenoyl-CoA. Lauroyl-CoA + FAD <=> 2-trans-Dodecenoyl-CoA + FADH2 (R03857, EC 1.3.3.6, 1.3.8.7). Catalysed by acyl-CoA oxidase: FRD01_09985; acyl-CoA dehydrogenase: FRD01_12240, FRD01_21605.
Step 10: 2-trans-Dodecenoyl-CoA <=> (S)-3-Hydroxydodecanoyl-CoA. (S)-3-Hydroxydodecanoyl-CoA <=> 2-trans-Dodecenoyl-CoA + H2O (R04170, EC 4.2.1.17). Catalysed by 3-hydroxyacyl-CoA dehydrogenase / enoyl-CoA hydratase / 3-hydroxybutyryl-CoA epimerase: fadJ.
Step 11: (S)-3-Hydroxydodecanoyl-CoA <=> 3-Oxododecanoyl-CoA. (S)-3-Hydroxydodecanoyl-CoA + NAD+ <=> 3-Oxododecanoyl-CoA + NADH + H+ (R04741, EC 1.1.1.35). Catalysed by 3-hydroxyacyl-CoA dehydrogenase / enoyl-CoA hydratase / 3-hydroxybutyryl-CoA epimerase: fadJ; 3-hydroxyacyl-CoA dehydrogenase: FRD01_06850.
Step 12: 3-Oxododecanoyl-CoA <=> Decanoyl-CoA + Acetyl-CoA. Decanoyl-CoA + Acetyl-CoA <=> CoA + 3-Oxododecanoyl-CoA (R04742, EC 2.3.1.16). Catalysed by acetyl-CoA acyltransferase: FRD01_06855, FRD01_08630, FRD01_23250.
Step 13: Decanoyl-CoA => trans-Dec-2-enoyl-CoA. Decanoyl-CoA + FAD <=> trans-Dec-2-enoyl-CoA + FADH2 (R04754, EC 1.3.3.6, 1.3.8.7). Catalysed by acyl-CoA oxidase: FRD01_09985; acyl-CoA dehydrogenase: FRD01_12240, FRD01_21605.
Step 14: trans-Dec-2-enoyl-CoA <=> (S)-Hydroxydecanoyl-CoA. (S)-Hydroxydecanoyl-CoA <=> trans-Dec-2-enoyl-CoA + H2O (R04744, EC 4.2.1.17). Catalysed by 3-hydroxyacyl-CoA dehydrogenase / enoyl-CoA hydratase / 3-hydroxybutyryl-CoA epimerase: fadJ.
Step 15: (S)-Hydroxydecanoyl-CoA <=> 3-Oxodecanoyl-CoA. (S)-Hydroxydecanoyl-CoA + NAD+ <=> 3-Oxodecanoyl-CoA + NADH + H+ (R04743, EC 1.1.1.35). Catalysed by 3-hydroxyacyl-CoA dehydrogenase: FRD01_06850.
Step 16: 3-Oxodecanoyl-CoA <=> Octanoyl-CoA + Acetyl-CoA. Octanoyl-CoA + Acetyl-CoA <=> CoA + 3-Oxodecanoyl-CoA (R03778, EC 2.3.1.16). Catalysed by acetyl-CoA acyltransferase: FRD01_06855, FRD01_08630, FRD01_23250.
Step 17: Octanoyl-CoA => trans-Oct-2-enoyl-CoA. Octanoyl-CoA + FAD <=> trans-Oct-2-enoyl-CoA + FADH2 (R03777, EC 1.3.3.6, 1.3.8.7). Catalysed by acyl-CoA oxidase: FRD01_09985; acyl-CoA dehydrogenase: FRD01_12240, FRD01_21605.
Step 18: trans-Oct-2-enoyl-CoA <=> (S)-3-Hydroxyoctanoyl-CoA. (S)-3-Hydroxyoctanoyl-CoA <=> trans-Oct-2-enoyl-CoA + H2O (R04746, EC 4.2.1.17). Catalysed by 3-hydroxyacyl-CoA dehydrogenase / enoyl-CoA hydratase / 3-hydroxybutyryl-CoA epimerase: fadJ.
Step 19: (S)-3-Hydroxyoctanoyl-CoA <=> 3-Oxooctanoyl-CoA. (S)-3-Hydroxyoctanoyl-CoA + NAD+ <=> 3-Oxooctanoyl-CoA + NADH + H+ (R04745, EC 1.1.1.35). Catalysed by 3-hydroxyacyl-CoA dehydrogenase / enoyl-CoA hydratase / 3-hydroxybutyryl-CoA epimerase: fadJ; 3-hydroxyacyl-CoA dehydrogenase: FRD01_06850.
Step 20: 3-Oxooctanoyl-CoA <=> Hexanoyl-CoA + Acetyl-CoA. Hexanoyl-CoA + Acetyl-CoA <=> CoA + 3-Oxooctanoyl-CoA (R04747, EC 2.3.1.16). Catalysed by acetyl-CoA acyltransferase: FRD01_06855, FRD01_08630, FRD01_23250.
Step 21: Hexanoyl-CoA => trans-Hex-2-enoyl-CoA. Hexanoyl-CoA + FAD <=> trans-Hex-2-enoyl-CoA + FADH2 (R04751, EC 1.3.3.6, 1.3.8.7). Catalysed by acyl-CoA oxidase: FRD01_09985; acyl-CoA dehydrogenase: FRD01_12240, FRD01_21605.
Step 22: trans-Hex-2-enoyl-CoA <=> (S)-Hydroxyhexanoyl-CoA. (S)-Hydroxyhexanoyl-CoA <=> trans-Hex-2-enoyl-CoA + H2O (R04749, EC 4.2.1.17). Catalysed by 3-hydroxyacyl-CoA dehydrogenase / enoyl-CoA hydratase / 3-hydroxybutyryl-CoA epimerase: fadJ.
Step 23: (S)-Hydroxyhexanoyl-CoA <=> 3-Oxohexanoyl-CoA. (S)-Hydroxyhexanoyl-CoA + NAD+ <=> 3-Oxohexanoyl-CoA + NADH + H+ (R04748, EC 1.1.1.35). Catalysed by 3-hydroxyacyl-CoA dehydrogenase / enoyl-CoA hydratase / 3-hydroxybutyryl-CoA epimerase: fadJ; 3-hydroxyacyl-CoA dehydrogenase: FRD01_06850.
Step 24: 3-Oxohexanoyl-CoA <=> Butanoyl-CoA + Acetyl-CoA. Acetyl-CoA + Butanoyl-CoA <=> CoA + 3-Oxohexanoyl-CoA (R01177, EC 2.3.1.16, 2.3.1.9). Catalysed by acetyl-CoA C-acetyltransferase: FRD01_07825; acetyl-CoA acyltransferase: FRD01_06855, FRD01_08630, FRD01_23250.
Step 25: Butanoyl-CoA <=> Crotonoyl-CoA. Butanoyl-CoA + FAD <=> FADH2 + Crotonoyl-CoA (R01175, EC 1.3.3.6, 1.3.8.7). Catalysed by acyl-CoA oxidase: FRD01_09985; acyl-CoA dehydrogenase: FRD01_12240, FRD01_21605.
Step 26: Crotonoyl-CoA <=> (S)-3-Hydroxybutanoyl-CoA. (S)-3-Hydroxybutanoyl-CoA <=> Crotonoyl-CoA + H2O (R03026, EC 4.2.1.17). Catalysed by 3-hydroxyacyl-CoA dehydrogenase / enoyl-CoA hydratase / 3-hydroxybutyryl-CoA epimerase: fadJ.
Step 27: (S)-3-Hydroxybutanoyl-CoA <=> Acetoacetyl-CoA. (S)-3-Hydroxybutanoyl-CoA + NAD+ <=> Acetoacetyl-CoA + NADH + H+ (R01975, EC 1.1.1.35). Catalysed by 3-hydroxyacyl-CoA dehydrogenase / enoyl-CoA hydratase / 3-hydroxybutyryl-CoA epimerase: fadJ; 3-hydroxyacyl-CoA dehydrogenase: FRD01_06850.
Step 28: Acetoacetyl-CoA <=> Acetyl-CoA. 2 Acetyl-CoA <=> CoA + Acetoacetyl-CoA (R00238, EC 2.3.1.16, 2.3.1.9). Catalysed by acetyl-CoA C-acetyltransferase: FRD01_07825; acetyl-CoA acyltransferase: FRD01_06855, FRD01_08630, FRD01_23250.

## Further reactions
Acetyl-[acyl-carrier protein] + Malonyl-[acyl-carrier protein] => Acetoacetyl-[acp]. Acetyl-[acyl-carrier protein] + Malonyl-[acyl-carrier protein] <=> Acetoacetyl-[acp] + CO2 + Acyl-carrier protein (R04355, EC 2.3.1.179, 2.3.1.41). Catalysed by 3-oxoacyl-[acyl-carrier-protein] synthase I: FRD01_14265; 3-oxoacyl-[acyl-carrier-protein] synthase II: FRD01_14285.
Acetoacetyl-[acp] => (3R)-3-Hydroxybutanoyl-[acyl-carrier protein]. (3R)-3-Hydroxybutanoyl-[acyl-carrier protein] + NADP+ <=> Acetoacetyl-[acp] + NADPH + H+ (R04533, EC 1.1.1.100). Catalysed by 3-oxoacyl-[acyl-carrier protein] reductase: FRD01_08980, fabG (FRD01_14280).
But-2-enoyl-[acyl-carrier protein] => Butyryl-[acp]. Butyryl-[acp] + NAD+ <=> But-2-enoyl-[acyl-carrier protein] + NADH + H+ (R04429, EC 1.3.1.9). Catalysed by enoyl-[acyl-carrier protein] reductase / trans-2-enoyl-CoA reductase (NAD+): FRD01_11875.
Butyryl-[acp] + Malonyl-[acyl-carrier protein] => 3-Oxohexanoyl-[acp]. Butyryl-[acp] + Malonyl-[acyl-carrier protein] <=> 3-Oxohexanoyl-[acp] + CO2 + Acyl-carrier protein (R04952, EC 2.3.1.179, 2.3.1.41). Catalysed by 3-oxoacyl-[acyl-carrier-protein] synthase I: FRD01_14265; 3-oxoacyl-[acyl-carrier-protein] synthase II: FRD01_14285.
3-Oxohexanoyl-[acp] => (3R)-3-Hydroxyhexanoyl-[acyl-carrier protein]. (3R)-3-Hydroxyhexanoyl-[acyl-carrier protein] + NADP+ <=> 3-Oxohexanoyl-[acp] + NADPH + H+ (R04953, EC 1.1.1.100). Catalysed by 3-oxoacyl-[acyl-carrier protein] reductase: FRD01_08980, fabG.
trans-Hex-2-enoyl-[acp] => Hexanoyl-[acp]. Hexanoyl-[acp] + NAD+ <=> trans-Hex-2-enoyl-[acp] + NADH + H+ (R04955, EC 1.3.1.9). Catalysed by enoyl-[acyl-carrier protein] reductase / trans-2-enoyl-CoA reductase (NAD+): FRD01_11875.
Hexanoyl-[acp] + Malonyl-[acyl-carrier protein] => 3-Oxooctanoyl-[acp]. Hexanoyl-[acp] + Malonyl-[acyl-carrier protein] <=> 3-Oxooctanoyl-[acp] + CO2 + Acyl-carrier protein (R04957, EC 2.3.1.179, 2.3.1.41). Catalysed by 3-oxoacyl-[acyl-carrier-protein] synthase I: FRD01_14265; 3-oxoacyl-[acyl-carrier-protein] synthase II: FRD01_14285.
3-Oxooctanoyl-[acp] => (3R)-3-Hydroxyoctanoyl-[acyl-carrier protein]. (3R)-3-Hydroxyoctanoyl-[acyl-carrier protein] + NADP+ <=> 3-Oxooctanoyl-[acp] + NADPH + H+ (R04536, EC 1.1.1.100). Catalysed by 3-oxoacyl-[acyl-carrier protein] reductase: FRD01_08980, fabG.
trans-Oct-2-enoyl-[acp] => Octanoyl-[acp]. Octanoyl-[acp] + NAD+ <=> trans-Oct-2-enoyl-[acp] + NADH + H+ (R04958, EC 1.3.1.9). Catalysed by enoyl-[acyl-carrier protein] reductase / trans-2-enoyl-CoA reductase (NAD+): FRD01_11875.
Octanoyl-[acp] + Malonyl-[acyl-carrier protein] => 3-Oxodecanoyl-[acp]. Octanoyl-[acp] + Malonyl-[acyl-carrier protein] <=> 3-Oxodecanoyl-[acp] + CO2 + Acyl-carrier protein (R04960, EC 2.3.1.179, 2.3.1.41). Catalysed by 3-oxoacyl-[acyl-carrier-protein] synthase I: FRD01_14265; 3-oxoacyl-[acyl-carrier-protein] synthase II: FRD01_14285.
3-Oxodecanoyl-[acp] => (3R)-3-Hydroxydecanoyl-[acyl-carrier protein]. (3R)-3-Hydroxydecanoyl-[acyl-carrier protein] + NADP+ <=> 3-Oxodecanoyl-[acp] + NADPH (R04534, EC 1.1.1.100). Catalysed by 3-oxoacyl-[acyl-carrier protein] reductase: FRD01_08980, fabG.
trans-Dec-2-enoyl-[acp] => Decanoyl-[acp]. Decanoyl-[acp] + NAD+ <=> trans-Dec-2-enoyl-[acp] + NADH + H+ (R04961, EC 1.3.1.9). Catalysed by enoyl-[acyl-carrier protein] reductase / trans-2-enoyl-CoA reductase (NAD+): FRD01_11875.
Decanoyl-[acp] + Malonyl-[acyl-carrier protein] => 3-Oxododecanoyl-[acp]. Decanoyl-[acp] + Malonyl-[acyl-carrier protein] <=> 3-Oxododecanoyl-[acp] + CO2 + Acyl-carrier protein (R04963, EC 2.3.1.179, 2.3.1.41). Catalysed by 3-oxoacyl-[acyl-carrier-protein] synthase I: FRD01_14265; 3-oxoacyl-[acyl-carrier-protein] synthase II: FRD01_14285.
3-Oxododecanoyl-[acp] => (3R)-3-Hydroxydodecanoyl-[acyl-carrier protein]. (3R)-3-Hydroxydodecanoyl-[acyl-carrier protein] + NADP+ <=> 3-Oxododecanoyl-[acp] + NADPH + H+ (R04964, EC 1.1.1.100). Catalysed by 3-oxoacyl-[acyl-carrier protein] reductase: FRD01_08980, fabG.
trans-Dodec-2-enoyl-[acp] => Dodecanoyl-[acyl-carrier protein]. Dodecanoyl-[acyl-carrier protein] + NAD+ <=> trans-Dodec-2-enoyl-[acp] + NADH + H+ (R04724, EC 1.3.1.9). Catalysed by enoyl-[acyl-carrier protein] reductase / trans-2-enoyl-CoA reductase (NAD+): FRD01_11875.
Dodecanoyl-[acyl-carrier protein] + Malonyl-[acyl-carrier protein] => 3-Oxotetradecanoyl-[acp]. Dodecanoyl-[acyl-carrier protein] + Malonyl-[acyl-carrier protein] <=> 3-Oxotetradecanoyl-[acp] + CO2 + Acyl-carrier protein (R04726, EC 2.3.1.179, 2.3.1.41). Catalysed by 3-oxoacyl-[acyl-carrier-protein] synthase I: FRD01_14265; 3-oxoacyl-[acyl-carrier-protein] synthase II: FRD01_14285.
3-Oxotetradecanoyl-[acp] => (3R)-3-Hydroxytetradecanoyl-[acyl-carrier protein]. (3R)-3-Hydroxytetradecanoyl-[acyl-carrier protein] + NADP+ <=> 3-Oxotetradecanoyl-[acp] + NADPH + H+ (R04566, EC 1.1.1.100). Catalysed by 3-oxoacyl-[acyl-carrier protein] reductase: FRD01_08980, fabG.
trans-Tetradec-2-enoyl-[acp] => Tetradecanoyl-[acp]. Tetradecanoyl-[acp] + NAD+ <=> trans-Tetradec-2-enoyl-[acp] + NADH + H+ (R04966, EC 1.3.1.9). Catalysed by enoyl-[acyl-carrier protein] reductase / trans-2-enoyl-CoA reductase (NAD+): FRD01_11875.
Tetradecanoyl-[acp] + Malonyl-[acyl-carrier protein] => 3-Oxohexadecanoyl-[acp]. Tetradecanoyl-[acp] + Malonyl-[acyl-carrier protein] <=> 3-Oxohexadecanoyl-[acp] + CO2 + Acyl-carrier protein (R04968, EC 2.3.1.179, 2.3.1.41). Catalysed by 3-oxoacyl-[acyl-carrier-protein] synthase I: FRD01_14265; 3-oxoacyl-[acyl-carrier-protein] synthase II: FRD01_14285.
3-Oxohexadecanoyl-[acp] => (3R)-3-Hydroxypalmitoyl-[acyl-carrier protein]. (3R)-3-Hydroxypalmitoyl-[acyl-carrier protein] + NADP+ <=> 3-Oxohexadecanoyl-[acp] + NADPH + H+ (R04543, EC 1.1.1.100). Catalysed by 3-oxoacyl-[acyl-carrier protein] reductase: FRD01_08980, fabG.
trans-Hexadec-2-enoyl-[acp] => Hexadecanoyl-[acp]. Hexadecanoyl-[acp] + NAD+ <=> trans-Hexadec-2-enoyl-[acp] + NADH + H+ (R04969, EC 1.3.1.9). Catalysed by enoyl-[acyl-carrier protein] reductase / trans-2-enoyl-CoA reductase (NAD+): FRD01_11875.
(6Z,9Z,12Z,15Z,18Z,21Z)-Tetracosahexaenoyl-CoA => (2E,6Z,9Z,12Z,15Z,18Z,21Z)-Tetracosaheptaenoyl-CoA. (6Z,9Z,12Z,15Z,18Z,21Z)-Tetracosahexaenoyl-CoA + Oxygen <=> (2E,6Z,9Z,12Z,15Z,18Z,21Z)-Tetracosaheptaenoyl-CoA + Hydrogen peroxide (R07934, EC 1.3.3.6). Catalysed by acyl-CoA oxidase: FRD01_09985.
(6Z,9Z,12Z,15Z,18Z)-Tetracosapentaenoyl-CoA => (2E,6Z,9Z,12Z,15Z,18Z)-Tetracosahexaenoyl-CoA. (6Z,9Z,12Z,15Z,18Z)-Tetracosapentaenoyl-CoA + Oxygen <=> (2E,6Z,9Z,12Z,15Z,18Z)-Tetracosahexaenoyl-CoA + Hydrogen peroxide (R07950, EC 1.3.3.6). Catalysed by acyl-CoA oxidase: FRD01_09985.
Acetyl-CoA => Malonyl-CoA. ATP + Acetyl-CoA + HCO3- <=> ADP + Orthophosphate + Malonyl-CoA (R00742, EC 6.4.1.2). Catalysed by acetyl-CoA carboxylase, biotin carboxylase subunit: FRD01_02620, accC (FRD01_19565); acetyl-CoA carboxylase biotin carboxyl carrier protein: FRD01_02625.
Acetyl-CoA + Malonyl-[acyl-carrier protein] => Acetoacetyl-[acp]. Acetyl-CoA + Malonyl-[acyl-carrier protein] <=> Acetoacetyl-[acp] + CoA + CO2 (R10707, EC 2.3.1.180). Catalysed by 3-oxoacyl-[acyl-carrier-protein] synthase III: FRD01_17360.
Hexadecanoic acid => Palmitoyl-CoA. ATP + Hexadecanoic acid + CoA <=> AMP + Palmitoyl-CoA + Diphosphate (R01280, EC 6.2.1.3). Catalysed by long-chain-fatty-acid---CoA ligase: FRD01_01700, FRD01_06050, FRD01_08345, FRD01_09030, FRD01_09265, FRD01_12555, FRD01_18030.
Hexadecanoyl-[acp] => 3-Oxostearoyl-[acp]. Hexadecanoyl-[acp] + Malonyl-[acyl-carrier protein] <=> 3-Oxostearoyl-[acp] + Acyl-carrier protein + CO2 (R07762, EC 2.3.1.179, 2.3.1.41). Catalysed by 3-oxoacyl-[acyl-carrier-protein] synthase I: FRD01_14265; 3-oxoacyl-[acyl-carrier-protein] synthase II: FRD01_14285.
3-Oxostearoyl-[acp] => (3R)-3-Hydroxyoctadecanoyl-[acyl-carrier protein]. 3-Oxostearoyl-[acp] + NADPH + H+ <=> (3R)-3-Hydroxyoctadecanoyl-[acyl-carrier protein] + NADP+ (R07763, EC 1.1.1.100). Catalysed by 3-oxoacyl-[acyl-carrier protein] reductase: FRD01_08980, fabG.

## Modules complete in this genome
beta-Oxidation, acyl-CoA synthesis (M00086)
beta-Oxidation (M00087)
